A KEGG organism pathway
Organism: Escherichia coli O78:H11:K80 H10407 (ETEC) (Prokaryotes > Bacteria > Enterobacteria > Escherichia)
Genes are placed on KEGG's reference pathway by orthology. The organism may not use every step.

Reactions
  3-[(3aS,4S,5R,7aS)-5-Hydroxy-7a-methyl-1-oxooctahydro-1H-inden-4-yl]-3-oxopropanoyl-CoA => Acetyl-CoA + (3aS,4S,5R,7aS)-5-Hydroxy-7a-methyl-1-oxooctahydro-1H-indene-4-carboxyl-CoA. 3-[(3aS,4S,5R,7aS)-5-Hydroxy-7a-methyl-1-oxooctahydro-1H-inden-4-yl]-3-oxopropanoyl-CoA + CoA <=> (3aS,4S,5R,7aS)-5-Hydroxy-7a-methyl-1-oxooctahydro-1H-indene-4-carboxyl-CoA + Acetyl-CoA (R13479, EC 2.3.1.16). Catalysed by acetyl-CoA acyltransferase: ETEC_2477, ETEC_4120.
  9-Carboxy-6-methyl-3,7-dioxononanoyl-CoA => Acetyl-CoA + 7-Carboxy-4-methyl-5-oxoheptanoyl-CoA. 9-Carboxy-6-methyl-3,7-dioxononanoyl-CoA + CoA <=> 7-Carboxy-4-methyl-5-oxoheptanoyl-CoA + Acetyl-CoA (R13483, EC 2.3.1.16). Catalysed by acetyl-CoA acyltransferase: ETEC_2477, ETEC_4120.
  3,24-Dioxocholest-4-en-26-oyl-CoA => Propanoyl-CoA + 3-Oxochol-4-en-24-oyl-CoA. 3,24-Dioxocholest-4-en-26-oyl-CoA + CoA <=> 3-Oxochol-4-en-24-oyl-CoA + Propanoyl-CoA (R13467, EC 2.3.1.16). Catalysed by acetyl-CoA acyltransferase: ETEC_2477, ETEC_4120.
  3,22-Dioxochol-4-en-24-oyl-CoA => Acetyl-CoA + 3-Oxopregnene-20-carboxyl-CoA. 3,22-Dioxochol-4-en-24-oyl-CoA + CoA <=> 3-Oxopregnene-20-carboxyl-CoA + Acetyl-CoA (R13471, EC 2.3.1.16). Catalysed by acetyl-CoA acyltransferase: ETEC_2477, ETEC_4120.

Name of this pathway: Steroid degradation - Escherichia coli O78:H11:K80 H10407 (ETEC)
KEGG pathway elh00984
Class: Metabolism > Xenobiotics biodegradation and metabolism
